paralleltestYl (jdtibochab/sensitivityAnalysis): Methane metabolism
Organism: Yarrowia lipolytica CLIB122
3 reactions and 12 genes.

1. formaldehyde dehydrogenase (443)
   Nicotinamide adenine dinucleotide + Formaldehyde + Reduced glutathione => H+ + Nicotinamide adenine dinucleotide - reduced + S-Formylglutathione  (cytosol)
   Genes: YALI0F09603g

2. S-formylglutathione hydralase (987)
   H2O + S-Formylglutathione <=> H+ + Formate + Reduced glutathione  (cytosol)
   Genes: YALI0C20405g

3. formate dehydrogenase (445)
   Formate + Nicotinamide adenine dinucleotide => CO2 + Nicotinamide adenine dinucleotide - reduced  (cytosol)
   Genes: YALI0A12353g or YALI0B19976g or YALI0B22506g or YALI0C08074g or YALI0C14344g or YALI0E14256g or YALI0E15840g or YALI0F13937g or YALI0F15983g or YALI0F28765g